1382925.3 (emmamglass/PATHGENN): Terpenoid backbone biosynthesis
Organism: Helicobacter pylori oki673
10 reactions and 9 genes.
The model file names no subsystems; reactions are grouped by the subsystem or pathway that their identifiers have in BiGG, VMH, KEGG or MetaCyc, so a group may be only a fragment of its pathway.
Gene identifiers with a prefix, such as hpye:HPOKI154_03200, appear to be sequence matches in KEGG and can belong to other species.

1. (E)-4-hydroxy-3-methylbut-2-en-1-yl-diphosphate:oxidized ferredoxin, EC 1.17.7.1
   2-C-methyl-D-erythritol2-4-cyclodiphosphate + 2 H+ + 2 Reducedferredoxin ⇌ H2O + 1-Hydroxy-2-methyl-2-butenyl 4-diphosphate + 2 Oxidizedferredoxin  (cytosol)
   Genes: hpye:HPOKI154_03200

2. (E)-4-hydroxy-3-methylbut-2-en-1-yl diphosphate reductase, EC 1.17.1.2
   1-Hydroxy-2-methyl-2-butenyl 4-diphosphate + NADH + H+ → H2O + NAD + DMAPP  (cytosol)
   Genes: piv:NCTC13079_00754 or hpyg:HPOKI673_05220

3. (2E,6E)-farnesyl diphosphate synthetase, EC 2.5.1.1
   DMAPP + Isopentenyldiphosphate → PPi + H+ + Geranyldiphosphate  (cytosol)
   Genes: hpye:HPOKI154_04720

4. (2E,6E)-farnesyl diphosphate synthase, EC 2.5.1.10
   Geranyldiphosphate + Isopentenyldiphosphate → PPi + H+ + Farnesyldiphosphate  (cytosol)
   Genes: hpye:HPOKI154_04720

5. (2E,6E)-Farnesyl-Diphosphate:Isopentenyl-Diphosphate Farnesyltranstransferase (Adding 5 Isopentenyl Units), EC 2.5.1.90
   5 Isopentenyldiphosphate + Farnesyldiphosphate → Farnesylfarnesylgeraniol + 5 PPi + 5 H+  (cytosol)
   Genes: hpyg:HPOKI673_01310

6. (E)-4-hydroxy-3-methylbut-2-en-1-yl diphosphate reductase, EC 1.17.1.2
   NADPH + H+ + 1-Hydroxy-2-methyl-2-butenyl 4-diphosphate → H2O + NADP + Isopentenyldiphosphate  (cytosol)
   Genes: piv:NCTC13079_00754 or hpyg:HPOKI673_05220

7. Di-Trans,Poly-Cis-Decaprenyl-Diphosphate:Isopentenyl-Diphosphate, EC 2.5.1.31
   trans,trans,cis-Geranylgeranyl diphosphate + 7 Isopentenyldiphosphate → 7 PPi + 7 H+ + Bactoprenyl diphosphate  (cytosol)
   Genes: hpyg:HPOKI673_06125

8. 2-C-methyl-D-erythritol 2,4-cyclodiphosphate synthase, EC 4.6.1.12
   CMP + 2-C-methyl-D-erythritol2-4-cyclodiphosphate → 2-phospho-4--cytidine5-diphospho-2-C-methyl-D-erythritol  (cytosol)
   Genes: hpye:HPOKI154_02250

9. Cdp-Me Kinase, EC 2.7.1.148
   4--cytidine5-diphospho-2-C-methyl-D-erythritol + ATP ⇌ ADP + H+ + 2-phospho-4--cytidine5-diphospho-2-C-methyl-D-erythritol  (cytosol)
   Genes: hpyg:HPOKI673_07205

10. 1-Deoxy-D-xylulose-5-phosphate isomeroreductase, EC 1.1.1.267
   2-C-methyl-D-erythritol4-phosphate + NADP ⇌ NADPH + H+ + 1-deoxy-D-xylulose5-phosphate  (cytosol)
   Genes: hpye:HPOKI154_01180

Genes: hpyg:HPOKI673_01310, hpye:HPOKI154_04720, piv:NCTC13079_00754, hpyg:HPOKI673_05220, hpye:HPOKI154_03200, hpye:HPOKI154_02250, hpyg:HPOKI673_07205, hpyg:HPOKI673_06125, hpye:HPOKI154_01180